One subsystem of pviv (Chenmengpin/computational-biology), a genome-scale metabolic model of an organism or community that the file does not name: 7 reactions and 6 genes.

- D-Glucose6-phosphate + Nicotinamideadeninedinucleotidephosphate <=> 6-phospho-D-glucono-1,5-lactone + H+ + Nicotinamideadeninedinucleotidephosphate-reduced in the cytosol. glucose 6-phosphate dehydrogenase (EC 1.1.1.363, 1.1.1.49), encoded by PVX_117790.
- 6-phospho-D-glucono-1,5-lactone + H2O => 6-Phospho-D-gluconate + H+ in the cytosol. 6-phosphogluconolactonase (EC 3.1.1.31), encoded by PVX_117790.
- 6-Phospho-D-gluconate + Nicotinamideadeninedinucleotidephosphate => CO2 + Nicotinamideadeninedinucleotidephosphate-reduced + D-Ribulose5-phosphate in the cytosol. phosphogluconate dehydrogenase (EC 1.1.1.351, 1.1.1.44), encoded by PVX_117745.
- D-Ribulose5-phosphate <=> D-Xylulose5-phosphate in the cytosol. ribulose 5-phosphate 3-epimerase (EC 5.1.3.1), encoded by PVX_123635.
- alpha-D-Ribose5-phosphate <=> D-Ribulose5-phosphate in the cytosol. ribose-5-phosphate isomerase (EC 5.3.1.6), encoded by PVX_080515.
- ATP + alpha-D-Ribose5-phosphate <=> AMP + H+ + 5-Phospho-alpha-D-ribose1-diphosphate in the cytosol. phosphoribosylpyrophosphate synthetase (EC 2.7.6.1), encoded by PVX_116490 or PVX_116620.
- Glyceraldehyde3-phosphate + Sedoheptulose7-phosphate <=> D-Erythrose4-phosphate + D-Fructose6-phosphate in the cytosol. transaldolase (EC 2.2.1.2), no gene assigned.

Genes: PVX_117790, PVX_117745, PVX_116490, PVX_116620, PVX_123635, PVX_080515

Subsystem: Pentose Phosphate Pathway